Pathway: Folate transport and metabolism - Flavobacterium psychrophilum V4-24
KEGG pathway fpw04981
Organism: Flavobacterium psychrophilum V4-24 (Prokaryotes > Bacteria > Bacteroidota > Flavobacterium)
Derived from the reference map by orthology, which does not show that the pathway is active here.
Only part of this genome's gene assignments is listed here.
Class: Organismal Systems > Digestive system

Genes
* IA04_01525: hypothetical protein [K00287; EC 1.5.1.3]
* IA04_01550: thymidylate synthase [K00560; EC 2.1.1.45]
* glyA (IA04_03315): serine hydroxymethyltransferase [K00600; EC 2.1.2.1]
* IA04_00990: 5-formyltetrahydrofolate cyclo-ligase [K01934; EC 6.3.3.2]
